Cardiolipin Biosynthesis CL(i-12:0/i-16:0/a-17:0/25:0) (PW541952)

Organism: Mus musculus
Category: Metabolic
Propagated by homology from PW458562

Reactions among these elements
1. Dihydroxyacetone phosphate + NADH => Glycerol 3-phosphate + NAD; catalyst: Glycerol-3-phosphate dehydrogenase [NAD(+)], cytoplasmic (Gpd1)
2. Isododecanoyl-CoA + Glycerol 3-phosphate => Coenzyme A + LysoPA(i-12:0/0:0); catalyst: Glycerol-3-phosphate acyltransferase
3. LysoPA(i-12:0/0:0) + Isohexadecanoyl-CoA => PA(i-12:0/i-16:0) + Coenzyme A; catalyst: 1-Acyl-sn-glycerol-3-phosphate acyltransferase epsilon
4. Cytidine triphosphate + PA(i-12:0/i-16:0) => Pyrophosphate + CDP-DG(i-12:0/i-16:0); catalyst: Phosphatidate cytidylyltransferase 2
5. CDP-DG(i-12:0/i-16:0) + Glycerol 3-phosphate => PGP(i-12:0/i-16:0) + Cytidine monophosphate; catalyst: CDP-diacylglycerol--glycerol-3-phosphate 3-phosphatidyltransferase, mitochondrial

Proteins
Glycerol-3-phosphate dehydrogenase [NAD(+)], cytoplasmic (Gpd1, P13707); Glycerol-3-phosphate dehydrogenase [NAD(+)], cytoplasmic (Gpd1, Q5DTS5); 1-Acyl-sn-glycerol-3-phosphate acyltransferase epsilon (Agpat5, Q9D1E8); 1-acyl-sn-glycerol-3-phosphate acyltransferase epsilon (Agpat5, Q8CGN6); Phosphatidate cytidylyltransferase 2 (Cds2, Q99L43); Phosphatidate cytidylyltransferase 2 (Cds2, Q6NSU1); CDP-diacylglycerol--glycerol-3-phosphate 3-phosphatidyltransferase, mitochondrial (Pgs1, Q8BHF7); CDP-diacylglycerol--glycerol-3-phosphate 3-phosphatidyltransferase, mitochondrial (Pgs1, Q8R4R7); Phosphatidylglycerophosphatase and protein-tyrosine phosphatase 1 (Ptpmt1, Q66GT5); Phosphatidylglycerophosphatase and protein-tyrosine phosphatase 1 (Ptpmt1, Q9D622); Glycerol-3-phosphate acyltransferase; Cardiolipin synthase

Genes in the diagram
Gpam, Crls1

Metabolites
CDP-DG(i-12:0/i-16:0); Coenzyme A; Cytidine monophosphate; Cytidine triphosphate; Dihydroxyacetone phosphate; Glycerol 3-phosphate; Hydrogen Ion; Isododecanoyl-CoA; Isohexadecanoyl-CoA; LysoPA(i-12:0/0:0); NAD; NADH; PA(i-12:0/i-16:0); PG(16:0/16:0); PGP(i-12:0/i-16:0); Phosphate; Pyrophosphate; Water

Description
Cardiolipin (CL) is an important component of the inner mitochondrial membrane where it constitutes about 20% of the total lipid composition. It is essential for the optimal function of numerous enzymes that are involved in mitochondrial energy metabolism (Wikipedia). Cardiolipin biosynthesis occurs mainly in the mitochondria, but there also exists an alternative synthesis route for CDP-diacylglycerol that takes place in the endoplasmic reticulum. This second route may supplement this pathway. All membrane-localized enzymes are coloured dark green in the image. First, dihydroxyacetone phosphate (or glycerone phosphate) from glycolysis is used by the cytosolic enzyme glycerol-3-phosphate dehydrogenase [NAD(+)] to synthesize sn-glycerol 3-phosphate. Second, the mitochondrial outer membrane enzyme glycerol-3-phosphate acyltransferase esterifies an acyl-group to the sn-1 position of sn-glycerol 3-phosphate to form 1-acyl-sn-glycerol 3-phosphate (lysophosphatidic acid or LPA). Third, the enzyme 1-acyl-sn-glycerol-3-phosphate acyltransferase converts LPA into phosphatidic acid (PA or 1,2-diacyl-sn-glycerol 3-phosphate) by esterifying an acyl-group to the sn-2 position of the glycerol backbone. PA is then transferred to the inner mitochondrial membrane to continue cardiolipin synthesis. Fourth, magnesium-dependent phosphatidate cytidylyltransferase catalyzes the conversion of PA into CDP-diacylglycerol. Fifth, CDP-diacylglycerol--glycerol-3-phosphate 3-phosphatidyltransferase synthesizes phosphatidylglycerophosphate (PGP). Sixth, phosphatidylglycerophosphatase and protein-tyrosine phosphatase dephosphorylates PGP to form phosphatidylglycerol (PG). Last, cardiolipin synthase catalyzes the synthesis of cardiolipin by transferring a phosphatidyl group from a second CDP-diacylglycerol to PG. It requires a divalent metal cation cofactor.